One subsystem of Aphanizomenon_flos-aquae_NIES-81_net_KBase_model (jackmeersman/ComputationalBiologyResearch), a genome-scale metabolic model of an organism or community that the file does not name: 6 reactions and 7 genes.
The model file names no subsystems; reactions are grouped by the subsystem or pathway that their identifiers have in BiGG, VMH, KEGG or MetaCyc, so a group may be only a fragment of its pathway.

1. phosphate oxaloacetate carboxy lyase adding phosphatephosphoenolpyruvate forming, EC 4.1.1.31
   Phosphate + Oxaloacetate + H+ <-> H2O + CO2 + Phosphoenolpyruvate  (cytosol_0)
   Genes: kb|g.215706.CDS.4253

2. (S)-Malate:NADP+ oxidoreductase(oxaloacetate-decarboxylating), EC 1.1.1.40
   NADP + L-Malate -> NADPH + CO2 + Pyruvate  (cytosol_0)
   Genes: kb|g.215706.CDS.657

3. ATP:pyruvate,water phosphotransferase, EC 2.7.9.2
   H2O + ATP + Pyruvate -> Phosphate + AMP + Phosphoenolpyruvate + 3 H+  (cytosol_0)
   Genes: kb|g.215706.CDS.3260 or kb|g.215706.CDS.4877

4. S lactate acetaldehyde lyase formate forming, EC 4.1.2.36
   L-Lactate <-> Formate + Acetaldehyde  (cytosol_0)
   Genes: kb|g.215706.CDS.1539

5. S Lactoylglutathione hydrolase, EC 3.1.2.6
   H2O + (R)-S-Lactoylglutathione -> GSH + H+ + D-Lactate  (cytosol_0)
   Genes: kb|g.215706.CDS.3135

6. S Lactoylglutathione methylglyoxal lyase isomerizing, EC 4.4.1.5
   (R)-S-Lactoylglutathione <-> GSH + 2-Oxopropanal  (cytosol_0)
   Genes: kb|g.215706.CDS.2100

Subsystem: Pyruvate metabolism